One subsystem of bin_151 (msysbio/microbetag), a genome-scale metabolic model of an organism or community that the file does not name: 10 reactions and 6 genes.
The model file names no subsystems; reactions are grouped by the subsystem or pathway that their identifiers have in BiGG, VMH, KEGG or MetaCyc, so a group may be only a fragment of its pathway.

1. DGTP:pyruvate 2-O-phosphotransferase, cytosol, EC 2.7.1.40
   DGDP + H+ + Phosphoenolpyruvate -> DGTP + Pyruvate  (cytosol)
   Genes: c_000000126542_6
   Rhea 30791, 30792; KEGG R01858; MetaNetX MNXR95613

2. AP3S
   ADP + ATP + 4 H+ -> P1,P3-Bis(5-adenosyl) triphosphate + Diphosphate  (cytosol)
   Genes: c_000000132435_7

3. TPHAP
   H2O + P1,P3-Bis(5-adenosyl) triphosphate -> ADP + AMP + 5 H+  (cytosol)

4. ATAH_1
   Allantoate + H2O <-> (-)-Ureidoglycolate + Urea  (cytosol)
   Genes: c_000000160234_3

5. Deoxyguanosine kinase, EC 2.7.1.113, 2.7.1.145, 2.7.1.74
   ATP + Deoxyguanosine -> ADP + DGMP + H+  (cytosol)
   Genes: c_000000190304_3
   Rhea 19201, 19202; KEGG R01967; MetaNetX MNXR97323

6. GDPDPKE
   ATP + GTP + 6 H+ -> AMP + PppGpp  (cytosol)
   Genes: c_000000067759_6

7. GDTPR
   H2O + PppGpp -> 8 H+ + Phosphate + Guanosine 3',5'-bis(diphosphate)  (cytosol)
   Genes: c_000000063512_10

8. PPGPPDPE
   H2O + PppGpp -> GTP + 7 H+ + Diphosphate  (cytosol)
   Genes: c_000000067759_6

9. R1PI
   2-Deoxy-D-ribose 1-phosphate + 2 H+ <-> 2-deoxy-alpha-D-ribose 1-phosphate  (cytosol)

10. DATP:pyruvate O2-phosphotransferase Purine metabolism EC:2.7.1.40
   DADP + H+ + Phosphoenolpyruvate -> DATP + Pyruvate  (cytosol)
   Genes: c_000000126542_6
   Rhea 30727, 30728; KEGG R01138; MetaNetX MNXR97145

Genes: c_000000126542_6, c_000000132435_7, c_000000160234_3, c_000000190304_3, c_000000067759_6, c_000000063512_10

Subsystem: Purine metabolism